Pantothenate and CoA biosynthesis in Streptococcus sp. HSISM1
Subsystem of 1316408.3 (emmamglass/Bacterial_Pathogens_GENRE_Database), a genome-scale metabolic model of Streptococcus sp. HSISM1. It holds 12 reactions and 12 genes.
The model file names no subsystems; reactions are grouped by the subsystem or pathway that their identifiers have in BiGG, VMH, KEGG or MetaCyc, so a group may be only a fragment of its pathway.
The model names genes by KEGG entries, such as mich:FJK98_26405. These are probably homologs, not this organism's own genes.

1. (R)-Pantoate:NADP+ 2-oxidoreductase, EC 1.1.1.169
   Pantoate + NADP <=> 2-Dehydropantoate + NADPH + H+  (cytosol)
   Genes: mich:FJK98_26405

2. CoA:apo-[acyl-carrier-protein] pantetheinephosphotransferase, EC 2.7.8.-, 2.7.8.7
   apo-ACP + CoA <=> Adenosine 3-5-bisphosphate + ACP  (cytosol)
   Genes: scp:HMPREF0833_11103

3. Acetolactate Synthase, EC 2.2.1.6
   2 Pyruvate + H+ => ALCTT + CO2  (cytosol)
   Genes: scp:HMPREF0833_11917 or scp:HMPREF0833_11916

4. 2,3-Dihydroxy-3-Methylbutanoate:Nadp+ Oxidoreductase (Isomerizing), EC 1.1.1.86
   NADPH + H+ + ALCTT <=> NADP + 2,3-Dihydroxy-isovalerate  (cytosol)
   Genes: scf:Spaf_0511

5. 2,3-Dihydroxy-3-methylbutanoate hydro-lyase, EC 4.2.1.9
   2,3-Dihydroxy-isovalerate => H2O + 3-Methyl-2-oxobutanoate  (cytosol)
   Genes: scp:HMPREF0833_11566 or scp:HMPREF0833_10486

6. ATP:pantothenate 4'-phosphotransferase, EC 2.7.1.33, 2.7.1.34
   Pantetheine + ATP <=> Phosphopantetheine + ADP + H+  (cytosol)
   Genes: scp:HMPREF0833_10660

7. Pantetheine-Phosphate Adenylyltransferase, EC 2.7.7.3
   ATP + Phosphopantetheine => Dephospho-CoA + PPi  (cytosol)
   Genes: scf:Spaf_0566

8. Dephospho-Coa Kinase, EC 2.7.1.24
   ATP + Dephospho-CoA => ADP + CoA + H+  (cytosol)
   Genes: scf:Spaf_1502

9. ATP:pantothenate 4'-phosphotransferase, EC 2.7.1.33
   PAN + ATP <=> 4-phosphopantothenate + ADP + H+  (cytosol)
   Genes: scp:HMPREF0833_10660

10. (R)-4'-Phosphopantothenate:L-Cysteine Ligase, EC 6.3.2.5
   4-phosphopantothenate + CTP + L-Cysteine => PPi + CMP + 2 H+ + (R)-4'-Phosphopantothenoyl-L-cysteine  (cytosol)
   Genes: scp:HMPREF0833_10460

11. ATP:pantothenate 4'-phosphotransferase, EC 2.7.1.33
   N-Pantothenoylcysteine + ATP <=> (R)-4'-Phosphopantothenoyl-L-cysteine + ADP + H+  (cytosol)
   Genes: scp:HMPREF0833_10660

12. N-[(R)-4'-Phosphopantothenoyl]-L-cysteine carboxy-lyase, EC 4.1.1.36
   (R)-4'-Phosphopantothenoyl-L-cysteine + H+ => CO2 + Phosphopantetheine  (cytosol)
   Genes: scp:HMPREF0833_10459

Genes: mich:FJK98_26405, scp:HMPREF0833_11103, scp:HMPREF0833_11917, scp:HMPREF0833_11916, scp:HMPREF0833_11566, scp:HMPREF0833_10486, scp:HMPREF0833_10660, scf:Spaf_0566, scp:HMPREF0833_10460, scf:Spaf_1502, scp:HMPREF0833_10459, scf:Spaf_0511